Model Exported from COBRA Toolbox (emilpaulitz/PCM): Water-water cycle (part 176 of 206)
Organism: an organism or community that the file does not name
4779 reactions and 70 genes.

4060. photosystem II, EC 1.10.3.9
   2 H2O, water [chloroplast] + 4 H+, proton [chloroplast] + 4 Photon [chloroplast] + 2 Plastoquinone-9 [chloroplast] + 0.00847227 prot_G00024 [chloroplast] + 0.00585607 prot_G00137 [chloroplast] + 0.00852701 prot_G00232 [chloroplast] + 0.0043989 prot_G00284 [chloroplast] + 0.00411388 prot_G00503 [chloroplast] + 0.00354605 prot_G00579 [chloroplast] + 0.0105973 prot_G00800 [chloroplast] + 0.00334461 prot_G00816 [chloroplast] + 0.00747528 prot_G01199 [chloroplast] + 0.0033811 prot_G01568 [chloroplast] + 0.0266649 prot_G01698 [chloroplast] + 0.0170967 prot_G01717 [chloroplast] + 0.0118793 prot_G01726 [chloroplast] + 0.0144323 prot_P56761 [chloroplast] + 0.00342562 prot_P56779 [chloroplast] + 0.00150243 prot_P56781 [chloroplast] + 0.0025454 prot_P56782 [chloroplast] + 0.00239724 prot_P56790 [chloroplast] + 0.00163125 prot_P60129 [chloroplast] + 0.00139477 prot_P61839 [chloroplast] + 0.00161446 prot_P62095 [chloroplast] + 0.00152104 prot_P62100 [chloroplast] + 0.00138054 prot_P62109 [chloroplast] + 0.00172321 prot_P62113 [chloroplast] => O2, oxygen [chloroplast] + 4 H+, proton [thylakoidLumen] + 2 Plastoquinol-9 [chloroplast]
   Genes: ATTanz_1_CG10040 and ATTanz_1_CG10540 and ATTanz_1_CG10940 and ATTanz_1_CG11150 and ATTanz_1_1G15490 and ATTanz_1_1G42390 and ATTanz_1_1G59910 and ATTanz_1_1G70640 and ATTanz_1_2G14190 and ATTanz_1_2G29960 and ATTanz_1_3G30260 and ATTanz_1_3G46540 and ATTanz_1_4G14150 and AtCg00070 and AtCg00080 and AtCg00220 and AtCg00270 and AtCg00300 and AtCg00550 and AtCg00560 and AtCg00570 and AtCg00580 and AtCg00690 and AtCg00700

4061. photosystem II, EC 1.10.3.9
   2 H2O, water [chloroplast] + 4 H+, proton [chloroplast] + 4 Photon [chloroplast] + 2 Plastoquinone-9 [chloroplast] + 0.00847227 prot_G00024 [chloroplast] + 0.00585607 prot_G00137 [chloroplast] + 0.00852701 prot_G00232 [chloroplast] + 0.0043989 prot_G00284 [chloroplast] + 0.00411388 prot_G00503 [chloroplast] + 0.00354605 prot_G00579 [chloroplast] + 0.0105973 prot_G00800 [chloroplast] + 0.00334461 prot_G00816 [chloroplast] + 0.00747528 prot_G01199 [chloroplast] + 0.0170967 prot_G01639 [chloroplast] + 0.0266649 prot_G01698 [chloroplast] + 0.0118793 prot_G01726 [chloroplast] + 0.0033811 prot_G01740 [chloroplast] + 0.0144323 prot_P56761 [chloroplast] + 0.00342562 prot_P56779 [chloroplast] + 0.00150243 prot_P56781 [chloroplast] + 0.0025454 prot_P56782 [chloroplast] + 0.00239724 prot_P56790 [chloroplast] + 0.00163125 prot_P60129 [chloroplast] + 0.00139477 prot_P61839 [chloroplast] + 0.00161446 prot_P62095 [chloroplast] + 0.00152104 prot_P62100 [chloroplast] + 0.00138054 prot_P62109 [chloroplast] + 0.00172321 prot_P62113 [chloroplast] => O2, oxygen [chloroplast] + 4 H+, proton [thylakoidLumen] + 2 Plastoquinol-9 [chloroplast]
   Genes: ATTanz_1_CG10040 and ATTanz_1_CG10540 and ATTanz_1_CG10930 and ATTanz_1_CG11160 and ATTanz_1_1G15490 and ATTanz_1_1G42390 and ATTanz_1_1G59910 and ATTanz_1_1G70640 and ATTanz_1_2G14190 and ATTanz_1_2G29960 and ATTanz_1_3G30260 and ATTanz_1_3G46540 and ATTanz_1_4G14150 and AtCg00070 and AtCg00080 and AtCg00220 and AtCg00270 and AtCg00300 and AtCg00550 and AtCg00560 and AtCg00570 and AtCg00580 and AtCg00690 and AtCg00700

4062. photosystem II, EC 1.10.3.9
   2 H2O, water [chloroplast] + 4 H+, proton [chloroplast] + 4 Photon [chloroplast] + 2 Plastoquinone-9 [chloroplast] + 0.00847227 prot_G00024 [chloroplast] + 0.00585607 prot_G00137 [chloroplast] + 0.00852701 prot_G00232 [chloroplast] + 0.0043989 prot_G00284 [chloroplast] + 0.00411388 prot_G00503 [chloroplast] + 0.00354605 prot_G00579 [chloroplast] + 0.0105973 prot_G00800 [chloroplast] + 0.00334461 prot_G00816 [chloroplast] + 0.00747528 prot_G01199 [chloroplast] + 0.0162694 prot_G01576 [chloroplast] + 0.0266649 prot_G01698 [chloroplast] + 0.0118793 prot_G01726 [chloroplast] + 0.0033811 prot_G01765 [chloroplast] + 0.0144323 prot_P56761 [chloroplast] + 0.00342562 prot_P56779 [chloroplast] + 0.00150243 prot_P56781 [chloroplast] + 0.0025454 prot_P56782 [chloroplast] + 0.00239724 prot_P56790 [chloroplast] + 0.00163125 prot_P60129 [chloroplast] + 0.00139477 prot_P61839 [chloroplast] + 0.00161446 prot_P62095 [chloroplast] + 0.00152104 prot_P62100 [chloroplast] + 0.00138054 prot_P62109 [chloroplast] + 0.00172321 prot_P62113 [chloroplast] => O2, oxygen [chloroplast] + 4 H+, proton [thylakoidLumen] + 2 Plastoquinol-9 [chloroplast]
   Genes: ATTanz_1_CG10040 and ATTanz_1_CG10540 and ATTanz_1_CG10730 and ATTanz_1_CG11360 and ATTanz_1_1G15490 and ATTanz_1_1G42390 and ATTanz_1_1G59910 and ATTanz_1_1G70640 and ATTanz_1_2G14190 and ATTanz_1_2G29960 and ATTanz_1_3G30260 and ATTanz_1_3G46540 and ATTanz_1_4G14150 and AtCg00070 and AtCg00080 and AtCg00220 and AtCg00270 and AtCg00300 and AtCg00550 and AtCg00560 and AtCg00570 and AtCg00580 and AtCg00690 and AtCg00700

4063. photosystem II, EC 1.10.3.9
   2 H2O, water [chloroplast] + 4 H+, proton [chloroplast] + 4 Photon [chloroplast] + 2 Plastoquinone-9 [chloroplast] + 0.00847227 prot_G00024 [chloroplast] + 0.00585607 prot_G00137 [chloroplast] + 0.00852701 prot_G00232 [chloroplast] + 0.0043989 prot_G00284 [chloroplast] + 0.00411388 prot_G00503 [chloroplast] + 0.00354605 prot_G00579 [chloroplast] + 0.0105973 prot_G00800 [chloroplast] + 0.00334461 prot_G00816 [chloroplast] + 0.00747528 prot_G01199 [chloroplast] + 0.0033811 prot_G01568 [chloroplast] + 0.0106965 prot_G01588 [chloroplast] + 0.0170967 prot_G01639 [chloroplast] + 0.014829 prot_G01779 [chloroplast] + 0.0144323 prot_P56761 [chloroplast] + 0.00342562 prot_P56779 [chloroplast] + 0.00150243 prot_P56781 [chloroplast] + 0.0025454 prot_P56782 [chloroplast] + 0.00239724 prot_P56790 [chloroplast] + 0.00163125 prot_P60129 [chloroplast] + 0.00139477 prot_P61839 [chloroplast] + 0.00161446 prot_P62095 [chloroplast] + 0.00152104 prot_P62100 [chloroplast] + 0.00138054 prot_P62109 [chloroplast] + 0.00172321 prot_P62113 [chloroplast] => O2, oxygen [chloroplast] + 4 H+, proton [thylakoidLumen] + 2 Plastoquinol-9 [chloroplast]
   Genes: ATTanz_1_CG10360 and ATTanz_1_CG10430 and ATTanz_1_CG10930 and ATTanz_1_CG10940 and ATTanz_1_1G15490 and ATTanz_1_1G42390 and ATTanz_1_1G59910 and ATTanz_1_1G70640 and ATTanz_1_2G14190 and ATTanz_1_2G29960 and ATTanz_1_3G30260 and ATTanz_1_3G46540 and ATTanz_1_4G14150 and AtCg00070 and AtCg00080 and AtCg00220 and AtCg00270 and AtCg00300 and AtCg00550 and AtCg00560 and AtCg00570 and AtCg00580 and AtCg00690 and AtCg00700

4064. photosystem II, EC 1.10.3.9
   2 H2O, water [chloroplast] + 4 H+, proton [chloroplast] + 4 Photon [chloroplast] + 2 Plastoquinone-9 [chloroplast] + 0.00847227 prot_G00024 [chloroplast] + 0.00585607 prot_G00137 [chloroplast] + 0.00852701 prot_G00232 [chloroplast] + 0.0043989 prot_G00284 [chloroplast] + 0.00411388 prot_G00503 [chloroplast] + 0.00354605 prot_G00579 [chloroplast] + 0.0105973 prot_G00800 [chloroplast] + 0.00334461 prot_G00816 [chloroplast] + 0.00747528 prot_G01199 [chloroplast] + 0.0162694 prot_G01576 [chloroplast] + 0.0118793 prot_G01589 [chloroplast] + 0.0033811 prot_G01636 [chloroplast] + 0.0266649 prot_G01696 [chloroplast] + 0.0144323 prot_P56761 [chloroplast] + 0.00342562 prot_P56779 [chloroplast] + 0.00150243 prot_P56781 [chloroplast] + 0.0025454 prot_P56782 [chloroplast] + 0.00239724 prot_P56790 [chloroplast] + 0.00163125 prot_P60129 [chloroplast] + 0.00139477 prot_P61839 [chloroplast] + 0.00161446 prot_P62095 [chloroplast] + 0.00152104 prot_P62100 [chloroplast] + 0.00138054 prot_P62109 [chloroplast] + 0.00172321 prot_P62113 [chloroplast] => O2, oxygen [chloroplast] + 4 H+, proton [thylakoidLumen] + 2 Plastoquinol-9 [chloroplast]
   Genes: ATTanz_1_CG10300 and ATTanz_1_CG10590 and ATTanz_1_CG10730 and ATTanz_1_CG11040 and ATTanz_1_1G15490 and ATTanz_1_1G42390 and ATTanz_1_1G59910 and ATTanz_1_1G70640 and ATTanz_1_2G14190 and ATTanz_1_2G29960 and ATTanz_1_3G30260 and ATTanz_1_3G46540 and ATTanz_1_4G14150 and AtCg00070 and AtCg00080 and AtCg00220 and AtCg00270 and AtCg00300 and AtCg00550 and AtCg00560 and AtCg00570 and AtCg00580 and AtCg00690 and AtCg00700

4065. photosystem II, EC 1.10.3.9
   2 H2O, water [chloroplast] + 4 H+, proton [chloroplast] + 4 Photon [chloroplast] + 2 Plastoquinone-9 [chloroplast] + 0.00847227 prot_G00024 [chloroplast] + 0.00585607 prot_G00137 [chloroplast] + 0.00852701 prot_G00232 [chloroplast] + 0.0043989 prot_G00284 [chloroplast] + 0.00411388 prot_G00503 [chloroplast] + 0.00354605 prot_G00579 [chloroplast] + 0.0105973 prot_G00800 [chloroplast] + 0.00334461 prot_G00816 [chloroplast] + 0.00747528 prot_G01199 [chloroplast] + 0.0033811 prot_G01568 [chloroplast] + 0.0170967 prot_G01601 [chloroplast] + 0.0266649 prot_G01619 [chloroplast] + 0.0118793 prot_G01706 [chloroplast] + 0.0144323 prot_P56761 [chloroplast] + 0.00342562 prot_P56779 [chloroplast] + 0.00150243 prot_P56781 [chloroplast] + 0.0025454 prot_P56782 [chloroplast] + 0.00239724 prot_P56790 [chloroplast] + 0.00163125 prot_P60129 [chloroplast] + 0.00139477 prot_P61839 [chloroplast] + 0.00161446 prot_P62095 [chloroplast] + 0.00152104 prot_P62100 [chloroplast] + 0.00138054 prot_P62109 [chloroplast] + 0.00172321 prot_P62113 [chloroplast] => O2, oxygen [chloroplast] + 4 H+, proton [thylakoidLumen] + 2 Plastoquinol-9 [chloroplast]
   Genes: ATTanz_1_CG10190 and ATTanz_1_CG10500 and ATTanz_1_CG10940 and ATTanz_1_CG11030 and ATTanz_1_1G15490 and ATTanz_1_1G42390 and ATTanz_1_1G59910 and ATTanz_1_1G70640 and ATTanz_1_2G14190 and ATTanz_1_2G29960 and ATTanz_1_3G30260 and ATTanz_1_3G46540 and ATTanz_1_4G14150 and AtCg00070 and AtCg00080 and AtCg00220 and AtCg00270 and AtCg00300 and AtCg00550 and AtCg00560 and AtCg00570 and AtCg00580 and AtCg00690 and AtCg00700

4066. photosystem II, EC 1.10.3.9
   2 H2O, water [chloroplast] + 4 H+, proton [chloroplast] + 4 Photon [chloroplast] + 2 Plastoquinone-9 [chloroplast] + 0.00847227 prot_G00024 [chloroplast] + 0.00585607 prot_G00137 [chloroplast] + 0.00852701 prot_G00232 [chloroplast] + 0.0043989 prot_G00284 [chloroplast] + 0.00411388 prot_G00503 [chloroplast] + 0.00354605 prot_G00579 [chloroplast] + 0.0105973 prot_G00800 [chloroplast] + 0.00334461 prot_G00816 [chloroplast] + 0.00747528 prot_G01199 [chloroplast] + 0.0266649 prot_G01619 [chloroplast] + 0.0033811 prot_G01636 [chloroplast] + 0.0170967 prot_G01639 [chloroplast] + 0.0118793 prot_G01706 [chloroplast] + 0.0144323 prot_P56761 [chloroplast] + 0.00342562 prot_P56779 [chloroplast] + 0.00150243 prot_P56781 [chloroplast] + 0.0025454 prot_P56782 [chloroplast] + 0.00239724 prot_P56790 [chloroplast] + 0.00163125 prot_P60129 [chloroplast] + 0.00139477 prot_P61839 [chloroplast] + 0.00161446 prot_P62095 [chloroplast] + 0.00152104 prot_P62100 [chloroplast] + 0.00138054 prot_P62109 [chloroplast] + 0.00172321 prot_P62113 [chloroplast] => O2, oxygen [chloroplast] + 4 H+, proton [thylakoidLumen] + 2 Plastoquinol-9 [chloroplast]
   Genes: ATTanz_1_CG10190 and ATTanz_1_CG10500 and ATTanz_1_CG10930 and ATTanz_1_CG11040 and ATTanz_1_1G15490 and ATTanz_1_1G42390 and ATTanz_1_1G59910 and ATTanz_1_1G70640 and ATTanz_1_2G14190 and ATTanz_1_2G29960 and ATTanz_1_3G30260 and ATTanz_1_3G46540 and ATTanz_1_4G14150 and AtCg00070 and AtCg00080 and AtCg00220 and AtCg00270 and AtCg00300 and AtCg00550 and AtCg00560 and AtCg00570 and AtCg00580 and AtCg00690 and AtCg00700

4067. photosystem II, EC 1.10.3.9
   2 H2O, water [chloroplast] + 4 H+, proton [chloroplast] + 4 Photon [chloroplast] + 2 Plastoquinone-9 [chloroplast] + 0.00847227 prot_G00024 [chloroplast] + 0.00585607 prot_G00137 [chloroplast] + 0.00852701 prot_G00232 [chloroplast] + 0.0043989 prot_G00284 [chloroplast] + 0.00411388 prot_G00503 [chloroplast] + 0.00354605 prot_G00579 [chloroplast] + 0.00334461 prot_G00816 [chloroplast] + 0.00721216 prot_G01079 [chloroplast] + 0.0106338 prot_G01365 [chloroplast] + 0.0170967 prot_G01601 [chloroplast] + 0.0033811 prot_G01684 [chloroplast] + 0.0266649 prot_G01698 [chloroplast] + 0.0118793 prot_G01761 [chloroplast] + 0.0144323 prot_P56761 [chloroplast] + 0.00342562 prot_P56779 [chloroplast] + 0.00150243 prot_P56781 [chloroplast] + 0.0025454 prot_P56782 [chloroplast] + 0.00239724 prot_P56790 [chloroplast] + 0.00163125 prot_P60129 [chloroplast] + 0.00139477 prot_P61839 [chloroplast] + 0.00161446 prot_P62095 [chloroplast] + 0.00152104 prot_P62100 [chloroplast] + 0.00138054 prot_P62109 [chloroplast] + 0.00172321 prot_P62113 [chloroplast] => O2, oxygen [chloroplast] + 4 H+, proton [thylakoidLumen] + 2 Plastoquinol-9 [chloroplast]
   Genes: ATTanz_1_CG10540 and ATTanz_1_CG11030 and ATTanz_1_CG11570 and ATTanz_1_CG12230 and ATTanz_1_1G15490 and ATTanz_1_1G42390 and ATTanz_1_1G59910 and ATTanz_1_1G70640 and ATTanz_1_2G14190 and ATTanz_1_2G29960 and ATTanz_1_3G30260 and ATTanz_1_4G28350 and ATTanz_1_5G66040 and AtCg00070 and AtCg00080 and AtCg00220 and AtCg00270 and AtCg00300 and AtCg00550 and AtCg00560 and AtCg00570 and AtCg00580 and AtCg00690 and AtCg00700

4068. photosystem II, EC 1.10.3.9
   2 H2O, water [chloroplast] + 4 H+, proton [chloroplast] + 4 Photon [chloroplast] + 2 Plastoquinone-9 [chloroplast] + 0.00847227 prot_G00024 [chloroplast] + 0.00585607 prot_G00137 [chloroplast] + 0.00852701 prot_G00232 [chloroplast] + 0.0043989 prot_G00284 [chloroplast] + 0.00411388 prot_G00503 [chloroplast] + 0.00354605 prot_G00579 [chloroplast] + 0.00334461 prot_G00816 [chloroplast] + 0.00721216 prot_G01079 [chloroplast] + 0.0106338 prot_G01365 [chloroplast] + 0.0118793 prot_G01575 [chloroplast] + 0.0266649 prot_G01619 [chloroplast] + 0.0033811 prot_G01765 [chloroplast] + 0.0167511 prot_G01767 [chloroplast] + 0.0144323 prot_P56761 [chloroplast] + 0.00342562 prot_P56779 [chloroplast] + 0.00150243 prot_P56781 [chloroplast] + 0.0025454 prot_P56782 [chloroplast] + 0.00239724 prot_P56790 [chloroplast] + 0.00163125 prot_P60129 [chloroplast] + 0.00139477 prot_P61839 [chloroplast] + 0.00161446 prot_P62095 [chloroplast] + 0.00152104 prot_P62100 [chloroplast] + 0.00138054 prot_P62109 [chloroplast] + 0.00172321 prot_P62113 [chloroplast] => O2, oxygen [chloroplast] + 4 H+, proton [thylakoidLumen] + 2 Plastoquinol-9 [chloroplast]
   Genes: ATTanz_1_CG10110 and ATTanz_1_CG10500 and ATTanz_1_CG11350 and ATTanz_1_CG11360 and ATTanz_1_1G15490 and ATTanz_1_1G42390 and ATTanz_1_1G59910 and ATTanz_1_1G70640 and ATTanz_1_2G14190 and ATTanz_1_2G29960 and ATTanz_1_3G30260 and ATTanz_1_4G28350 and ATTanz_1_5G66040 and AtCg00070 and AtCg00080 and AtCg00220 and AtCg00270 and AtCg00300 and AtCg00550 and AtCg00560 and AtCg00570 and AtCg00580 and AtCg00690 and AtCg00700

4069. photosystem II, EC 1.10.3.9
   2 H2O, water [chloroplast] + 4 H+, proton [chloroplast] + 4 Photon [chloroplast] + 2 Plastoquinone-9 [chloroplast] + 0.00847227 prot_G00024 [chloroplast] + 0.00585607 prot_G00137 [chloroplast] + 0.00852701 prot_G00232 [chloroplast] + 0.0043989 prot_G00284 [chloroplast] + 0.00411388 prot_G00503 [chloroplast] + 0.00354605 prot_G00579 [chloroplast] + 0.0105973 prot_G00800 [chloroplast] + 0.00334461 prot_G00816 [chloroplast] + 0.00747528 prot_G01199 [chloroplast] + 0.0033811 prot_G01636 [chloroplast] + 0.0170967 prot_G01717 [chloroplast] + 0.0118793 prot_G01726 [chloroplast] + 0.014829 prot_G01779 [chloroplast] + 0.0144323 prot_P56761 [chloroplast] + 0.00342562 prot_P56779 [chloroplast] + 0.00150243 prot_P56781 [chloroplast] + 0.0025454 prot_P56782 [chloroplast] + 0.00239724 prot_P56790 [chloroplast] + 0.00163125 prot_P60129 [chloroplast] + 0.00139477 prot_P61839 [chloroplast] + 0.00161446 prot_P62095 [chloroplast] + 0.00152104 prot_P62100 [chloroplast] + 0.00138054 prot_P62109 [chloroplast] + 0.00172321 prot_P62113 [chloroplast] => O2, oxygen [chloroplast] + 4 H+, proton [thylakoidLumen] + 2 Plastoquinol-9 [chloroplast]
   Genes: ATTanz_1_CG10040 and ATTanz_1_CG10430 and ATTanz_1_CG11040 and ATTanz_1_CG11150 and ATTanz_1_1G15490 and ATTanz_1_1G42390 and ATTanz_1_1G59910 and ATTanz_1_1G70640 and ATTanz_1_2G14190 and ATTanz_1_2G29960 and ATTanz_1_3G30260 and ATTanz_1_3G46540 and ATTanz_1_4G14150 and AtCg00070 and AtCg00080 and AtCg00220 and AtCg00270 and AtCg00300 and AtCg00550 and AtCg00560 and AtCg00570 and AtCg00580 and AtCg00690 and AtCg00700

4070. photosystem II, EC 1.10.3.9
   2 H2O, water [chloroplast] + 4 H+, proton [chloroplast] + 4 Photon [chloroplast] + 2 Plastoquinone-9 [chloroplast] + 0.00847227 prot_G00024 [chloroplast] + 0.00585607 prot_G00137 [chloroplast] + 0.00852701 prot_G00232 [chloroplast] + 0.0043989 prot_G00284 [chloroplast] + 0.00411388 prot_G00503 [chloroplast] + 0.00354605 prot_G00579 [chloroplast] + 0.0105973 prot_G00800 [chloroplast] + 0.00334461 prot_G00816 [chloroplast] + 0.00747528 prot_G01199 [chloroplast] + 0.0170967 prot_G01601 [chloroplast] + 0.0118793 prot_G01726 [chloroplast] + 0.0033811 prot_G01740 [chloroplast] + 0.014829 prot_G01779 [chloroplast] + 0.0144323 prot_P56761 [chloroplast] + 0.00342562 prot_P56779 [chloroplast] + 0.00150243 prot_P56781 [chloroplast] + 0.0025454 prot_P56782 [chloroplast] + 0.00239724 prot_P56790 [chloroplast] + 0.00163125 prot_P60129 [chloroplast] + 0.00139477 prot_P61839 [chloroplast] + 0.00161446 prot_P62095 [chloroplast] + 0.00152104 prot_P62100 [chloroplast] + 0.00138054 prot_P62109 [chloroplast] + 0.00172321 prot_P62113 [chloroplast] => O2, oxygen [chloroplast] + 4 H+, proton [thylakoidLumen] + 2 Plastoquinol-9 [chloroplast]
   Genes: ATTanz_1_CG10040 and ATTanz_1_CG10430 and ATTanz_1_CG11030 and ATTanz_1_CG11160 and ATTanz_1_1G15490 and ATTanz_1_1G42390 and ATTanz_1_1G59910 and ATTanz_1_1G70640 and ATTanz_1_2G14190 and ATTanz_1_2G29960 and ATTanz_1_3G30260 and ATTanz_1_3G46540 and ATTanz_1_4G14150 and AtCg00070 and AtCg00080 and AtCg00220 and AtCg00270 and AtCg00300 and AtCg00550 and AtCg00560 and AtCg00570 and AtCg00580 and AtCg00690 and AtCg00700

4071. photosystem II, EC 1.10.3.9
   2 H2O, water [chloroplast] + 4 H+, proton [chloroplast] + 4 Photon [chloroplast] + 2 Plastoquinone-9 [chloroplast] + 0.00847227 prot_G00024 [chloroplast] + 0.00585607 prot_G00137 [chloroplast] + 0.00852701 prot_G00232 [chloroplast] + 0.0043989 prot_G00284 [chloroplast] + 0.00411388 prot_G00503 [chloroplast] + 0.00354605 prot_G00579 [chloroplast] + 0.0105973 prot_G00800 [chloroplast] + 0.00334461 prot_G00816 [chloroplast] + 0.00747528 prot_G01199 [chloroplast] + 0.0033811 prot_G01568 [chloroplast] + 0.0170967 prot_G01673 [chloroplast] + 0.0118793 prot_G01726 [chloroplast] + 0.014829 prot_G01779 [chloroplast] + 0.0144323 prot_P56761 [chloroplast] + 0.00342562 prot_P56779 [chloroplast] + 0.00150243 prot_P56781 [chloroplast] + 0.0025454 prot_P56782 [chloroplast] + 0.00239724 prot_P56790 [chloroplast] + 0.00163125 prot_P60129 [chloroplast] + 0.00139477 prot_P61839 [chloroplast] + 0.00161446 prot_P62095 [chloroplast] + 0.00152104 prot_P62100 [chloroplast] + 0.00138054 prot_P62109 [chloroplast] + 0.00172321 prot_P62113 [chloroplast] => O2, oxygen [chloroplast] + 4 H+, proton [thylakoidLumen] + 2 Plastoquinol-9 [chloroplast]
   Genes: ATTanz_1_CG10040 and ATTanz_1_CG10430 and ATTanz_1_CG10940 and ATTanz_1_CG11250 and ATTanz_1_1G15490 and ATTanz_1_1G42390 and ATTanz_1_1G59910 and ATTanz_1_1G70640 and ATTanz_1_2G14190 and ATTanz_1_2G29960 and ATTanz_1_3G30260 and ATTanz_1_3G46540 and ATTanz_1_4G14150 and AtCg00070 and AtCg00080 and AtCg00220 and AtCg00270 and AtCg00300 and AtCg00550 and AtCg00560 and AtCg00570 and AtCg00580 and AtCg00690 and AtCg00700

4072. photosystem II, EC 1.10.3.9
   2 H2O, water [chloroplast] + 4 H+, proton [chloroplast] + 4 Photon [chloroplast] + 2 Plastoquinone-9 [chloroplast] + 0.00847227 prot_G00024 [chloroplast] + 0.00585607 prot_G00137 [chloroplast] + 0.00852701 prot_G00232 [chloroplast] + 0.0043989 prot_G00284 [chloroplast] + 0.00411388 prot_G00503 [chloroplast] + 0.00354605 prot_G00579 [chloroplast] + 0.0105973 prot_G00800 [chloroplast] + 0.00334461 prot_G00816 [chloroplast] + 0.00747528 prot_G01199 [chloroplast] + 0.0170967 prot_G01639 [chloroplast] + 0.0033811 prot_G01664 [chloroplast] + 0.0118793 prot_G01726 [chloroplast] + 0.014829 prot_G01779 [chloroplast] + 0.0144323 prot_P56761 [chloroplast] + 0.00342562 prot_P56779 [chloroplast] + 0.00150243 prot_P56781 [chloroplast] + 0.0025454 prot_P56782 [chloroplast] + 0.00239724 prot_P56790 [chloroplast] + 0.00163125 prot_P60129 [chloroplast] + 0.00139477 prot_P61839 [chloroplast] + 0.00161446 prot_P62095 [chloroplast] + 0.00152104 prot_P62100 [chloroplast] + 0.00138054 prot_P62109 [chloroplast] + 0.00172321 prot_P62113 [chloroplast] => O2, oxygen [chloroplast] + 4 H+, proton [thylakoidLumen] + 2 Plastoquinol-9 [chloroplast]
   Genes: ATTanz_1_CG10040 and ATTanz_1_CG10430 and ATTanz_1_CG10930 and ATTanz_1_CG11260 and ATTanz_1_1G15490 and ATTanz_1_1G42390 and ATTanz_1_1G59910 and ATTanz_1_1G70640 and ATTanz_1_2G14190 and ATTanz_1_2G29960 and ATTanz_1_3G30260 and ATTanz_1_3G46540 and ATTanz_1_4G14150 and AtCg00070 and AtCg00080 and AtCg00220 and AtCg00270 and AtCg00300 and AtCg00550 and AtCg00560 and AtCg00570 and AtCg00580 and AtCg00690 and AtCg00700

4073. photosystem II, EC 1.10.3.9
   2 H2O, water [chloroplast] + 4 H+, proton [chloroplast] + 4 Photon [chloroplast] + 2 Plastoquinone-9 [chloroplast] + 0.00847227 prot_G00024 [chloroplast] + 0.00585607 prot_G00137 [chloroplast] + 0.00852701 prot_G00232 [chloroplast] + 0.0043989 prot_G00284 [chloroplast] + 0.00411388 prot_G00503 [chloroplast] + 0.00354605 prot_G00579 [chloroplast] + 0.0105973 prot_G00800 [chloroplast] + 0.00334461 prot_G00816 [chloroplast] + 0.00747528 prot_G01199 [chloroplast] + 0.0162694 prot_G01576 [chloroplast] + 0.0033811 prot_G01722 [chloroplast] + 0.0118793 prot_G01726 [chloroplast] + 0.014829 prot_G01779 [chloroplast] + 0.0144323 prot_P56761 [chloroplast] + 0.00342562 prot_P56779 [chloroplast] + 0.00150243 prot_P56781 [chloroplast] + 0.0025454 prot_P56782 [chloroplast] + 0.00239724 prot_P56790 [chloroplast] + 0.00163125 prot_P60129 [chloroplast] + 0.00139477 prot_P61839 [chloroplast] + 0.00161446 prot_P62095 [chloroplast] + 0.00152104 prot_P62100 [chloroplast] + 0.00138054 prot_P62109 [chloroplast] + 0.00172321 prot_P62113 [chloroplast] => O2, oxygen [chloroplast] + 4 H+, proton [thylakoidLumen] + 2 Plastoquinol-9 [chloroplast]
   Genes: ATTanz_1_CG10040 and ATTanz_1_CG10430 and ATTanz_1_CG10730 and ATTanz_1_CG11460 and ATTanz_1_1G15490 and ATTanz_1_1G42390 and ATTanz_1_1G59910 and ATTanz_1_1G70640 and ATTanz_1_2G14190 and ATTanz_1_2G29960 and ATTanz_1_3G30260 and ATTanz_1_3G46540 and ATTanz_1_4G14150 and AtCg00070 and AtCg00080 and AtCg00220 and AtCg00270 and AtCg00300 and AtCg00550 and AtCg00560 and AtCg00570 and AtCg00580 and AtCg00690 and AtCg00700

4074. photosystem II, EC 1.10.3.9
   2 H2O, water [chloroplast] + 4 H+, proton [chloroplast] + 4 Photon [chloroplast] + 2 Plastoquinone-9 [chloroplast] + 0.00847227 prot_G00024 [chloroplast] + 0.00585607 prot_G00137 [chloroplast] + 0.00852701 prot_G00232 [chloroplast] + 0.0043989 prot_G00284 [chloroplast] + 0.00411388 prot_G00503 [chloroplast] + 0.00354605 prot_G00579 [chloroplast] + 0.0105973 prot_G00800 [chloroplast] + 0.00334461 prot_G00816 [chloroplast] + 0.00747528 prot_G01199 [chloroplast] + 0.0033811 prot_G01568 [chloroplast] + 0.0170967 prot_G01639 [chloroplast] + 0.0266649 prot_G01696 [chloroplast] + 0.0118793 prot_G01706 [chloroplast] + 0.0144323 prot_P56761 [chloroplast] + 0.00342562 prot_P56779 [chloroplast] + 0.00150243 prot_P56781 [chloroplast] + 0.0025454 prot_P56782 [chloroplast] + 0.00239724 prot_P56790 [chloroplast] + 0.00163125 prot_P60129 [chloroplast] + 0.00139477 prot_P61839 [chloroplast] + 0.00161446 prot_P62095 [chloroplast] + 0.00152104 prot_P62100 [chloroplast] + 0.00138054 prot_P62109 [chloroplast] + 0.00172321 prot_P62113 [chloroplast] => O2, oxygen [chloroplast] + 4 H+, proton [thylakoidLumen] + 2 Plastoquinol-9 [chloroplast]
   Genes: ATTanz_1_CG10190 and ATTanz_1_CG10590 and ATTanz_1_CG10930 and ATTanz_1_CG10940 and ATTanz_1_1G15490 and ATTanz_1_1G42390 and ATTanz_1_1G59910 and ATTanz_1_1G70640 and ATTanz_1_2G14190 and ATTanz_1_2G29960 and ATTanz_1_3G30260 and ATTanz_1_3G46540 and ATTanz_1_4G14150 and AtCg00070 and AtCg00080 and AtCg00220 and AtCg00270 and AtCg00300 and AtCg00550 and AtCg00560 and AtCg00570 and AtCg00580 and AtCg00690 and AtCg00700

4075. photosystem II, EC 1.10.3.9
   2 H2O, water [chloroplast] + 4 H+, proton [chloroplast] + 4 Photon [chloroplast] + 2 Plastoquinone-9 [chloroplast] + 0.00847227 prot_G00024 [chloroplast] + 0.00585607 prot_G00137 [chloroplast] + 0.00852701 prot_G00232 [chloroplast] + 0.0043989 prot_G00284 [chloroplast] + 0.00411388 prot_G00503 [chloroplast] + 0.00354605 prot_G00579 [chloroplast] + 0.0105973 prot_G00800 [chloroplast] + 0.00334461 prot_G00816 [chloroplast] + 0.00747528 prot_G01199 [chloroplast] + 0.0170967 prot_G01601 [chloroplast] + 0.0033811 prot_G01636 [chloroplast] + 0.0266649 prot_G01698 [chloroplast] + 0.0118793 prot_G01726 [chloroplast] + 0.0144323 prot_P56761 [chloroplast] + 0.00342562 prot_P56779 [chloroplast] + 0.00150243 prot_P56781 [chloroplast] + 0.0025454 prot_P56782 [chloroplast] + 0.00239724 prot_P56790 [chloroplast] + 0.00163125 prot_P60129 [chloroplast] + 0.00139477 prot_P61839 [chloroplast] + 0.00161446 prot_P62095 [chloroplast] + 0.00152104 prot_P62100 [chloroplast] + 0.00138054 prot_P62109 [chloroplast] + 0.00172321 prot_P62113 [chloroplast] => O2, oxygen [chloroplast] + 4 H+, proton [thylakoidLumen] + 2 Plastoquinol-9 [chloroplast]
   Genes: ATTanz_1_CG10040 and ATTanz_1_CG10540 and ATTanz_1_CG11030 and ATTanz_1_CG11040 and ATTanz_1_1G15490 and ATTanz_1_1G42390 and ATTanz_1_1G59910 and ATTanz_1_1G70640 and ATTanz_1_2G14190 and ATTanz_1_2G29960 and ATTanz_1_3G30260 and ATTanz_1_3G46540 and ATTanz_1_4G14150 and AtCg00070 and AtCg00080 and AtCg00220 and AtCg00270 and AtCg00300 and AtCg00550 and AtCg00560 and AtCg00570 and AtCg00580 and AtCg00690 and AtCg00700

4076. photosystem II, EC 1.10.3.9
   2 H2O, water [chloroplast] + 4 H+, proton [chloroplast] + 4 Photon [chloroplast] + 2 Plastoquinone-9 [chloroplast] + 0.00847227 prot_G00024 [chloroplast] + 0.00585607 prot_G00137 [chloroplast] + 0.00852701 prot_G00232 [chloroplast] + 0.0043989 prot_G00284 [chloroplast] + 0.00411388 prot_G00503 [chloroplast] + 0.00354605 prot_G00579 [chloroplast] + 0.0105973 prot_G00800 [chloroplast] + 0.00334461 prot_G00816 [chloroplast] + 0.00747528 prot_G01199 [chloroplast] + 0.0118793 prot_G01575 [chloroplast] + 0.0162694 prot_G01576 [chloroplast] + 0.0033811 prot_G01664 [chloroplast] + 0.0266649 prot_G01698 [chloroplast] + 0.0144323 prot_P56761 [chloroplast] + 0.00342562 prot_P56779 [chloroplast] + 0.00150243 prot_P56781 [chloroplast] + 0.0025454 prot_P56782 [chloroplast] + 0.00239724 prot_P56790 [chloroplast] + 0.00163125 prot_P60129 [chloroplast] + 0.00139477 prot_P61839 [chloroplast] + 0.00161446 prot_P62095 [chloroplast] + 0.00152104 prot_P62100 [chloroplast] + 0.00138054 prot_P62109 [chloroplast] + 0.00172321 prot_P62113 [chloroplast] => O2, oxygen [chloroplast] + 4 H+, proton [thylakoidLumen] + 2 Plastoquinol-9 [chloroplast]
   Genes: ATTanz_1_CG10110 and ATTanz_1_CG10540 and ATTanz_1_CG10730 and ATTanz_1_CG11260 and ATTanz_1_1G15490 and ATTanz_1_1G42390 and ATTanz_1_1G59910 and ATTanz_1_1G70640 and ATTanz_1_2G14190 and ATTanz_1_2G29960 and ATTanz_1_3G30260 and ATTanz_1_3G46540 and ATTanz_1_4G14150 and AtCg00070 and AtCg00080 and AtCg00220 and AtCg00270 and AtCg00300 and AtCg00550 and AtCg00560 and AtCg00570 and AtCg00580 and AtCg00690 and AtCg00700

4077. photosystem II, EC 1.10.3.9
   2 H2O, water [chloroplast] + 4 H+, proton [chloroplast] + 4 Photon [chloroplast] + 2 Plastoquinone-9 [chloroplast] + 0.00847227 prot_G00024 [chloroplast] + 0.00585607 prot_G00137 [chloroplast] + 0.00852701 prot_G00232 [chloroplast] + 0.0043989 prot_G00284 [chloroplast] + 0.00411388 prot_G00503 [chloroplast] + 0.00354605 prot_G00579 [chloroplast] + 0.0105973 prot_G00800 [chloroplast] + 0.00334461 prot_G00816 [chloroplast] + 0.00747528 prot_G01199 [chloroplast] + 0.0162694 prot_G01576 [chloroplast] + 0.0106965 prot_G01588 [chloroplast] + 0.0266649 prot_G01619 [chloroplast] + 0.0033811 prot_G01636 [chloroplast] + 0.0144323 prot_P56761 [chloroplast] + 0.00342562 prot_P56779 [chloroplast] + 0.00150243 prot_P56781 [chloroplast] + 0.0025454 prot_P56782 [chloroplast] + 0.00239724 prot_P56790 [chloroplast] + 0.00163125 prot_P60129 [chloroplast] + 0.00139477 prot_P61839 [chloroplast] + 0.00161446 prot_P62095 [chloroplast] + 0.00152104 prot_P62100 [chloroplast] + 0.00138054 prot_P62109 [chloroplast] + 0.00172321 prot_P62113 [chloroplast] => O2, oxygen [chloroplast] + 4 H+, proton [thylakoidLumen] + 2 Plastoquinol-9 [chloroplast]
   Genes: ATTanz_1_CG10360 and ATTanz_1_CG10500 and ATTanz_1_CG10730 and ATTanz_1_CG11040 and ATTanz_1_1G15490 and ATTanz_1_1G42390 and ATTanz_1_1G59910 and ATTanz_1_1G70640 and ATTanz_1_2G14190 and ATTanz_1_2G29960 and ATTanz_1_3G30260 and ATTanz_1_3G46540 and ATTanz_1_4G14150 and AtCg00070 and AtCg00080 and AtCg00220 and AtCg00270 and AtCg00300 and AtCg00550 and AtCg00560 and AtCg00570 and AtCg00580 and AtCg00690 and AtCg00700

4078. photosystem II, EC 1.10.3.9
   2 H2O, water [chloroplast] + 4 H+, proton [chloroplast] + 4 Photon [chloroplast] + 2 Plastoquinone-9 [chloroplast] + 0.00847227 prot_G00024 [chloroplast] + 0.00585607 prot_G00137 [chloroplast] + 0.00852701 prot_G00232 [chloroplast] + 0.0043989 prot_G00284 [chloroplast] + 0.00411388 prot_G00503 [chloroplast] + 0.00354605 prot_G00579 [chloroplast] + 0.0105973 prot_G00800 [chloroplast] + 0.00334461 prot_G00816 [chloroplast] + 0.00747528 prot_G01199 [chloroplast] + 0.0033811 prot_G01568 [chloroplast] + 0.0118793 prot_G01575 [chloroplast] + 0.0170967 prot_G01717 [chloroplast] + 0.014829 prot_G01779 [chloroplast] + 0.0144323 prot_P56761 [chloroplast] + 0.00342562 prot_P56779 [chloroplast] + 0.00150243 prot_P56781 [chloroplast] + 0.0025454 prot_P56782 [chloroplast] + 0.00239724 prot_P56790 [chloroplast] + 0.00163125 prot_P60129 [chloroplast] + 0.00139477 prot_P61839 [chloroplast] + 0.00161446 prot_P62095 [chloroplast] + 0.00152104 prot_P62100 [chloroplast] + 0.00138054 prot_P62109 [chloroplast] + 0.00172321 prot_P62113 [chloroplast] => O2, oxygen [chloroplast] + 4 H+, proton [thylakoidLumen] + 2 Plastoquinol-9 [chloroplast]
   Genes: ATTanz_1_CG10110 and ATTanz_1_CG10430 and ATTanz_1_CG10940 and ATTanz_1_CG11150 and ATTanz_1_1G15490 and ATTanz_1_1G42390 and ATTanz_1_1G59910 and ATTanz_1_1G70640 and ATTanz_1_2G14190 and ATTanz_1_2G29960 and ATTanz_1_3G30260 and ATTanz_1_3G46540 and ATTanz_1_4G14150 and AtCg00070 and AtCg00080 and AtCg00220 and AtCg00270 and AtCg00300 and AtCg00550 and AtCg00560 and AtCg00570 and AtCg00580 and AtCg00690 and AtCg00700

4079. photosystem II, EC 1.10.3.9
   2 H2O, water [chloroplast] + 4 H+, proton [chloroplast] + 4 Photon [chloroplast] + 2 Plastoquinone-9 [chloroplast] + 0.00847227 prot_G00024 [chloroplast] + 0.00585607 prot_G00137 [chloroplast] + 0.00852701 prot_G00232 [chloroplast] + 0.0043989 prot_G00284 [chloroplast] + 0.00411388 prot_G00503 [chloroplast] + 0.00354605 prot_G00579 [chloroplast] + 0.00334461 prot_G00816 [chloroplast] + 0.00721216 prot_G01079 [chloroplast] + 0.0106338 prot_G01365 [chloroplast] + 0.0118793 prot_G01575 [chloroplast] + 0.0266649 prot_G01619 [chloroplast] + 0.0033811 prot_G01664 [chloroplast] + 0.0170967 prot_G01731 [chloroplast] + 0.0144323 prot_P56761 [chloroplast] + 0.00342562 prot_P56779 [chloroplast] + 0.00150243 prot_P56781 [chloroplast] + 0.0025454 prot_P56782 [chloroplast] + 0.00239724 prot_P56790 [chloroplast] + 0.00163125 prot_P60129 [chloroplast] + 0.00139477 prot_P61839 [chloroplast] + 0.00161446 prot_P62095 [chloroplast] + 0.00152104 prot_P62100 [chloroplast] + 0.00138054 prot_P62109 [chloroplast] + 0.00172321 prot_P62113 [chloroplast] => O2, oxygen [chloroplast] + 4 H+, proton [thylakoidLumen] + 2 Plastoquinol-9 [chloroplast]
   Genes: ATTanz_1_CG10110 and ATTanz_1_CG10500 and ATTanz_1_CG11260 and ATTanz_1_CG11450 and ATTanz_1_1G15490 and ATTanz_1_1G42390 and ATTanz_1_1G59910 and ATTanz_1_1G70640 and ATTanz_1_2G14190 and ATTanz_1_2G29960 and ATTanz_1_3G30260 and ATTanz_1_4G28350 and ATTanz_1_5G66040 and AtCg00070 and AtCg00080 and AtCg00220 and AtCg00270 and AtCg00300 and AtCg00550 and AtCg00560 and AtCg00570 and AtCg00580 and AtCg00690 and AtCg00700

4080. photosystem II, EC 1.10.3.9
   2 H2O, water [chloroplast] + 4 H+, proton [chloroplast] + 4 Photon [chloroplast] + 2 Plastoquinone-9 [chloroplast] + 0.00847227 prot_G00024 [chloroplast] + 0.00585607 prot_G00137 [chloroplast] + 0.00852701 prot_G00232 [chloroplast] + 0.0043989 prot_G00284 [chloroplast] + 0.00411388 prot_G00503 [chloroplast] + 0.00354605 prot_G00579 [chloroplast] + 0.0105973 prot_G00800 [chloroplast] + 0.00334461 prot_G00816 [chloroplast] + 0.00747528 prot_G01199 [chloroplast] + 0.0118793 prot_G01575 [chloroplast] + 0.0170967 prot_G01639 [chloroplast] + 0.0033811 prot_G01740 [chloroplast] + 0.014829 prot_G01779 [chloroplast] + 0.0144323 prot_P56761 [chloroplast] + 0.00342562 prot_P56779 [chloroplast] + 0.00150243 prot_P56781 [chloroplast] + 0.0025454 prot_P56782 [chloroplast] + 0.00239724 prot_P56790 [chloroplast] + 0.00163125 prot_P60129 [chloroplast] + 0.00139477 prot_P61839 [chloroplast] + 0.00161446 prot_P62095 [chloroplast] + 0.00152104 prot_P62100 [chloroplast] + 0.00138054 prot_P62109 [chloroplast] + 0.00172321 prot_P62113 [chloroplast] => O2, oxygen [chloroplast] + 4 H+, proton [thylakoidLumen] + 2 Plastoquinol-9 [chloroplast]
   Genes: ATTanz_1_CG10110 and ATTanz_1_CG10430 and ATTanz_1_CG10930 and ATTanz_1_CG11160 and ATTanz_1_1G15490 and ATTanz_1_1G42390 and ATTanz_1_1G59910 and ATTanz_1_1G70640 and ATTanz_1_2G14190 and ATTanz_1_2G29960 and ATTanz_1_3G30260 and ATTanz_1_3G46540 and ATTanz_1_4G14150 and AtCg00070 and AtCg00080 and AtCg00220 and AtCg00270 and AtCg00300 and AtCg00550 and AtCg00560 and AtCg00570 and AtCg00580 and AtCg00690 and AtCg00700

4081. photosystem II, EC 1.10.3.9
   2 H2O, water [chloroplast] + 4 H+, proton [chloroplast] + 4 Photon [chloroplast] + 2 Plastoquinone-9 [chloroplast] + 0.00847227 prot_G00024 [chloroplast] + 0.00585607 prot_G00137 [chloroplast] + 0.00852701 prot_G00232 [chloroplast] + 0.0043989 prot_G00284 [chloroplast] + 0.00411388 prot_G00503 [chloroplast] + 0.00354605 prot_G00579 [chloroplast] + 0.0105973 prot_G00800 [chloroplast] + 0.00334461 prot_G00816 [chloroplast] + 0.00747528 prot_G01199 [chloroplast] + 0.0118793 prot_G01575 [chloroplast] + 0.0162694 prot_G01576 [chloroplast] + 0.0033811 prot_G01765 [chloroplast] + 0.014829 prot_G01779 [chloroplast] + 0.0144323 prot_P56761 [chloroplast] + 0.00342562 prot_P56779 [chloroplast] + 0.00150243 prot_P56781 [chloroplast] + 0.0025454 prot_P56782 [chloroplast] + 0.00239724 prot_P56790 [chloroplast] + 0.00163125 prot_P60129 [chloroplast] + 0.00139477 prot_P61839 [chloroplast] + 0.00161446 prot_P62095 [chloroplast] + 0.00152104 prot_P62100 [chloroplast] + 0.00138054 prot_P62109 [chloroplast] + 0.00172321 prot_P62113 [chloroplast] => O2, oxygen [chloroplast] + 4 H+, proton [thylakoidLumen] + 2 Plastoquinol-9 [chloroplast]
   Genes: ATTanz_1_CG10110 and ATTanz_1_CG10430 and ATTanz_1_CG10730 and ATTanz_1_CG11360 and ATTanz_1_1G15490 and ATTanz_1_1G42390 and ATTanz_1_1G59910 and ATTanz_1_1G70640 and ATTanz_1_2G14190 and ATTanz_1_2G29960 and ATTanz_1_3G30260 and ATTanz_1_3G46540 and ATTanz_1_4G14150 and AtCg00070 and AtCg00080 and AtCg00220 and AtCg00270 and AtCg00300 and AtCg00550 and AtCg00560 and AtCg00570 and AtCg00580 and AtCg00690 and AtCg00700

4082. photosystem II, EC 1.10.3.9
   2 H2O, water [chloroplast] + 4 H+, proton [chloroplast] + 4 Photon [chloroplast] + 2 Plastoquinone-9 [chloroplast] + 0.00847227 prot_G00024 [chloroplast] + 0.00585607 prot_G00137 [chloroplast] + 0.00852701 prot_G00232 [chloroplast] + 0.0043989 prot_G00284 [chloroplast] + 0.00411388 prot_G00503 [chloroplast] + 0.00354605 prot_G00579 [chloroplast] + 0.0105973 prot_G00800 [chloroplast] + 0.00334461 prot_G00816 [chloroplast] + 0.00747528 prot_G01199 [chloroplast] + 0.0033811 prot_G01568 [chloroplast] + 0.0266649 prot_G01619 [chloroplast] + 0.0170967 prot_G01717 [chloroplast] + 0.0118793 prot_G01726 [chloroplast] + 0.0144323 prot_P56761 [chloroplast] + 0.00342562 prot_P56779 [chloroplast] + 0.00150243 prot_P56781 [chloroplast] + 0.0025454 prot_P56782 [chloroplast] + 0.00239724 prot_P56790 [chloroplast] + 0.00163125 prot_P60129 [chloroplast] + 0.00139477 prot_P61839 [chloroplast] + 0.00161446 prot_P62095 [chloroplast] + 0.00152104 prot_P62100 [chloroplast] + 0.00138054 prot_P62109 [chloroplast] + 0.00172321 prot_P62113 [chloroplast] => O2, oxygen [chloroplast] + 4 H+, proton [thylakoidLumen] + 2 Plastoquinol-9 [chloroplast]
   Genes: ATTanz_1_CG10040 and ATTanz_1_CG10500 and ATTanz_1_CG10940 and ATTanz_1_CG11150 and ATTanz_1_1G15490 and ATTanz_1_1G42390 and ATTanz_1_1G59910 and ATTanz_1_1G70640 and ATTanz_1_2G14190 and ATTanz_1_2G29960 and ATTanz_1_3G30260 and ATTanz_1_3G46540 and ATTanz_1_4G14150 and AtCg00070 and AtCg00080 and AtCg00220 and AtCg00270 and AtCg00300 and AtCg00550 and AtCg00560 and AtCg00570 and AtCg00580 and AtCg00690 and AtCg00700